allOutput (diCenzo-GC/S_meliloti_pSymA_swapping): Sulfur metabolism
Organism: an organism or community that the file does not name
3 reactions and 3 genes.
The model file names no subsystems; reactions are grouped by the subsystem or pathway that their identifiers have in BiGG, VMH, KEGG or MetaCyc, so a group may be only a fragment of its pathway.

reaction | equation | compartment | EC | gene rule | PMID
rxn05239_c0: adenosine 3',5'-bisphosphate,sulfite:oxidized-thioredoxin oxidoreductase | trdrd + 3-phosphoadenylylsulfate => trdox + Sulfite + Adenosine 3-5-bisphosphate | cytosol | 1.8.4.8 | smc00092 and smc00092 | -
rxn00623_c0: hydrogen-sulfide:NADP+ oxidoreductase | 3 H2O + 3 NADP + H2S <=> 4 H+ + Sulfite + 3 NADPH | cytosol | 1.8.1.2, 1.8.2.2 | smc02124 and unknown gene | -
rxn00383: Sulfite:oxygen oxidoreductase | H2O + Sulfite + O2 <=> H+ + H2O2 + Sulfate | cytosol | 1.8.3.1 | smc04049 | -

Genes: smc00092, smc02124, smc04049